Path2Models BMID000000141549: Histidine metabolism
Organism: Aquifex aeolicus (strain VF5)
12 reactions and 19 genes.
The model assigns no subsystems; reactions are grouped by the KEGG pathway of their KEGG reaction, so a group may be only a fragment of its pathway. Arrows are two-way because the pipeline did not curate directions.

1. 1-(5-phospho-D-ribosyl)-ATP:diphosphate phospho-alpha-D-ribosyl-transferase, EC 2.4.2.17
   ATP + 5-phosphoribosyl diphosphate ⇌ diphosphate(3-) + 1-(5-phospho-D-ribosyl)-ATP  (intracellular)
   Genes: aq_1155 or aq_1613 or MetaCyc_GJBH_1150_MONOMER
   KEGG R01071

2. Phosphoribosyl-ATP pyrophosphohydrolase, EC 3.6.1.31
   H(+) + diphosphate(3-) + 1-(5-phosphoribosyl)-5'-AMP ⇌ 1-(5-phospho-D-ribosyl)-ATP + H2O  (intracellular)
   Genes: aq_1968 or MetaCyc_GJBH_1410_MONOMER
   KEGG R04035

3. 5-Amino-2-oxopentanoate:2-oxoglutarate aminotransferase, EC 2.6.1.9
   3-(imidazol-4-yl)-2-oxopropyl phosphate(2-) + L-glutamate ⇌ L-histidinol phosphate(1-) + 2-oxoglutarate  (intracellular)
   Genes: aq_2084 or MetaCyc_GJBH_1489_MONOMER
   KEGG R03243

4. L-Histidinol-phosphate phosphohydrolase, EC 3.1.3.15
   L-histidinol(1+) + phosphate ⇌ L-histidinol phosphate(1-) + H2O  (intracellular)
   Genes: MetaCyc_GJBH_30_MONOMER
   KEGG R03013

5. D-erythro-1-(Imidazol-4-yl)glycerol 3-phosphate hydro-lyase, EC 4.2.1.19
   3-(imidazol-4-yl)-2-oxopropyl phosphate(2-) + H2O ⇌ D-erythro-1-(imidazol-4-yl)glycerol 3-phosphate(2-)  (intracellular)
   Genes: aq_039 or MetaCyc_GJBH_30_MONOMER
   KEGG R03457

6. R04558, EC 2.4.2.-, 4.1.3.-
   H(+) + D-erythro-1-(imidazol-4-yl)glycerol 3-phosphate(2-) + 5-amino-1-(5-phospho-D-ribosyl)imidazole-4-carboxamide(2-) + L-glutamate ⇌ 5-[(5-phospho-1-deoxy-D-ribulos-1-ylimino)methylamino]-1-(5-phospho-D-ribosyl)imidazole-4-carboxamide + L-glutamine zwitterion  (intracellular)
   Genes: aq_181 or aq_732 or MetaCyc_GJBH_142_MONOMER or MetaCyc_GJBH_527_MONOMER
   KEGG R04558

7. N-(5'-Phospho-D-ribosylformimino)-5-amino-1- (5''-phospho-D-ribosyl)-4-imidazolecarboxamide ketol-isomerase, EC 5.3.1.16
   1-(5-phospho-D-ribosyl)-5-[(5-phospho-D-ribosylamino)methylideneamino]imidazole-4-carboxamide(4-) ⇌ 5-[(5-phospho-1-deoxy-D-ribulos-1-ylimino)methylamino]-1-(5-phospho-D-ribosyl)imidazole-4-carboxamide  (intracellular)
   Genes: aq_1303 or MetaCyc_GJBH_930_MONOMER
   KEGG R04640

8. 1-(5-phospho-D-ribosyl)-AMP 1,6-hydrolase, EC 3.5.4.19
   1-(5-phospho-D-ribosyl)-5-[(5-phospho-D-ribosylamino)methylideneamino]imidazole-4-carboxamide(4-) ⇌ 1-(5-phosphoribosyl)-5'-AMP + H2O  (intracellular)
   Genes: aq_1968 or MetaCyc_GJBH_1410_MONOMER
   KEGG R04037

9. S-adenosyl-L-methionine:L-histidine N-methyltransferase, EC 2.1.1.-
   H(+) + S-adenosyl-L-homocysteine + N(pros)-methyl-L-histidine ⇌ L-histidine zwitterion + S-adenosyl-L-methionine  (intracellular)
   Genes: aq_1507
   KEGG R01159

10. L-histidinal:NAD+ oxidoreductase, EC 1.1.1.23
   H2O + L-histidinal + NAD(+) ⇌ 2 H(+) + NADH(2-) + L-histidine zwitterion  (intracellular)
   Genes: aq_782 or MetaCyc_GJBH_561_MONOMER
   KEGG R01163

11. Imidazole acetaldehyde:NAD+ oxidoreductase, EC 1.2.1.3
   2 H(+) + NADH(2-) + imidazole-4-acetate ⇌ imidazole-4-acetaldehyde + H2O + NAD(+)  (intracellular)
   Genes: aq_186
   KEGG R04065

12. L-Histidinol:NAD+ oxidoreductase, EC 1.1.1.23
   H(+) + NADH(2-) + L-histidinal ⇌ L-histidinol(1+) + NAD(+)  (intracellular)
   Genes: aq_782 or MetaCyc_GJBH_561_MONOMER
   KEGG R03012